2676754.3 (emmamglass/Gardnerella_Pangenome), a genome-scale metabolic model of Bifidobacteriaceae bacterium NR002: subsystems with one or two reactions
The model file names no subsystems; reactions are grouped by the subsystem or pathway that their identifiers have in BiGG, VMH, KEGG or MetaCyc, so a group may be only a fragment of its pathway.
Gene identifiers with a prefix, such as lpav:PLANPX_0768, appear to be sequence matches in KEGG and can belong to other species.

Pentose and glucuronate interconversions
1. 2-Dehydro-3-Deoxy-D-Pentonate Glycolaldehyde-Lyase (Pyruvate-Forming) (rxn01306_c), EC 4.1.2.28
   2-Dehydro-3-deoxy-D-xylonate <-> Pyruvate + Glycolaldehyde  (cytosol)
   Genes: lpav:PLANPX_0768
2. GALU (rxn38117_c), EC 2.7.7.9
   UTP + Glucose-1-phosphate <-> PPi + UDP-glucose  (cytosol)
   Genes: gva:HMPREF0424_0790

Glyoxylate and dicarboxylate metabolism
1. Phosphoglycolate Phosphatase, Glyoxysomal (rxn35247_c), EC 3.1.3.18
   2-Phosphoglycolate + H2O -> Glycolate + Phosphate  (cytosol)
   Genes: gva:HMPREF0424_0795 or cgy:CGLY_10085
2. Formyltetrahydrofolate Hydrolase (rxn32194_c), EC 3.5.1.10
   H2O + 10-Formyltetrahydrofolate <-> Formate + H+ + Tetrahydrofolate  (cytosol)
   Genes: hje:HacjB3_04890

Ascorbate and aldarate metabolism
1. rxn07486 (rxn07486_c), EC 2.7.1.69
   L-Ascorbate + Protein N-pros-phosphohistidine <-> L-Ascorbate 6-phosphate + Protein histidine  (cytosol)
   Genes: gva:HMPREF0424_1267 or gva:HMPREF0424_0633 or gva:HMPREF0424_1266 or gva:HMPREF0424_1264

Cyanoamino acid metabolism
1. (R)-Prunasin beta-D-glucohydrolase (rxn15343_c), EC 3.2.1.118
   H2O + (R)-Prunasin <-> Mandelonitrile + ALPHA-D-GLUCOSE  (cytosol)
   Genes: now:GBF35_11770
2. amygdalin beta-glucosidase (rxn15387_c), EC 3.2.1.117
   (R)-Prunasin + ALPHA-D-GLUCOSE <-> (R)-Amygdalin + H2O  (cytosol)
   Genes: now:GBF35_11770

Phenylpropanoid biosynthesis
1. Beta-D-Glucosyl-2-Coumarinate Glucohydrolase (rxn33569_c), EC 3.2.1.21
   beta-D-Glucosyl-2-coumarinate + H2O <-> beta-D-Glucose + 2-Coumarinate  (cytosol)
   Genes: now:GBF35_11770

Caprolactam degradation
1. epsilon-Caprolactone lactonohydrolase (rxn02663_c), EC 3.1.1.-, 3.1.1.17
   2-Oxepanone + H2O -> 6-Hydroxyhexanoate + H+  (cytosol)
   Genes: lmoi:VV02_08280

Styrene degradation
1. Acrylamidase (rxn38278_c), EC 3.5.1.4
   Acrylamide + H2O -> Acrylate + NH3  (cytosol)
   Genes: lagg:B0E33_10030 or vei:Veis_0353

Tryptophan metabolism
1. Indole Acetamide Hydrolase (rxn38702_c), EC 3.5.1.4
   Indole-3-acetamide + H2O -> Indoleacetate + NH3  (cytosol)
   Genes: lagg:B0E33_10030 or vei:Veis_0353
2. Acetyl-CoA:aralkylamine N-acetyltransferase (rxn02084_c), EC 2.3.1.87
   Serotonin + Acetyl-CoA -> N-Acetylserotonin + CoA + H+  (cytosol)
   Genes: sff:FOB90_08355

Zeatin biosynthesis
1. delta2-isopentenyl-diphosphate:tRNA isopentenyltransferase (rxn14073_c), EC 2.5.1.75
   tRNA + DMAPP <-> tRNA containing 6-isopentenyladenosine + PPi  (cytosol)
   Genes: gva:HMPREF0424_1090

Chlorocyclohexane and chlorobenzene degradation
1. Chloroacetic acid halidohydrolase (rxn03599_c), EC 3.8.1.2, 3.8.1.3
   Chloroacetic acid + H2O <-> Cl- + H+ + Glycolate  (cytosol)
   Genes: gva:HMPREF0424_0848

Benzoate degradation
1. 4-Carboxymethylbut-3-en-4-olide enol-lactonohydrolase (rxn02144_c), EC 3.1.1.24
   3-oxoadipate-enol-lactone + H2O <-> 3-Oxoadipate + H+  (cytosol)
   Genes: nio:NITINOP_0973

Biotin metabolism
1. Biotin:CoA ligase (AMP-forming) (rxn00792_c), EC 6.2.1.11, 6.3.4.10, 6.3.4.11
   BIOT + ATP -> Biotinyl-5-AMP + PPi  (cytosol)
   Genes: gva:HMPREF0424_1201 or wci:WS105_0555
2. Biotinyl-5'-AMP:apo-[carboxylase] ligase (AMP-forming) (rxn06864_c), EC 6.3.4.10, 6.3.4.11, 6.3.4.15
   Apo-[carboxylase] + Biotinyl-5-AMP <-> Holo-[carboxylase] + AMP + 2 H+  (cytosol)
   Genes: gva:HMPREF0424_1201 or wci:WS105_0555

Fatty Acid Degradation
1. Acetyl-Coa C-Acyltransferase, Putative / 3-Ketoacyl-Coa Thiolase, Putative (rxn31210_c), EC 2.3.1.9
   2 Acetyl-CoA <-> Acetoacetyl-CoA + CoA  (cytosol)
   Genes: gva:HMPREF0424_0362
2. primary_alcohol:NAD+ oxidoreductase (rxn05871_c), EC 1.1.1.1, 1.1.1.71
   1-Alcohol + NAD <-> RCHO + NADH + H+  (cytosol)
   Genes: gva:HMPREF0424_0254 or gvg:HMPREF0421_20841

Fatty acid elongation
1. Acetyl-Coa C-Acyltransferase, Putative / 3-Ketoacyl-Coa Thiolase, Putative (rxn19980_c), EC 2.3.1.16, 2.3.1.9
   Butyryl-CoA + Acetyl-CoA <-> 3-Oxohexanoyl-CoA + CoA  (cytosol)
   Genes: gva:HMPREF0424_0362

Biosynthesis of ansamycins
1. 1-deoxy-1-imino-D-erythrose 4-phosphate synthase (rxn38499_c), EC 2.2.1.1
   ribose-5-phosphate + Aminofructose 6-phosphate <-> Iminoerythrose 4-phosphate + Sedoheptulose7-phosphate  (cytosol)
   Genes: apv:Apar_0129 or gva:HMPREF0424_0902

Nitrotoluene degradation
1. rxn07824 (rxn07824_c), EC 1.12.99.6, 1.2.7.1, 1.2.99.2
   2,4-Diamino-6-nitrotoluene <-> 2,4-Diamino-6-hydroxylaminotoluene  (cytosol)
   Genes: cthm:CFE_0172

Taurine and hypotaurine metabolism
1. Acetyl-Coa:Phosphate Acetyltransferase (rxn34298_c), EC 2.3.1.8
   Phosphate + Acetyl-CoA <-> Acetylphosphate + CoA  (cytosol)
   Genes: gva:HMPREF0424_0624
2. Acetate Kinase (Ec:2.7.2.1) (rxn34299_c), EC 2.7.2.15
   ATP + Acetate <-> ADP + Acetylphosphate  (cytosol)
   Genes: gva:HMPREF0424_0623

cyanate degradation
1. Carbonic acid hydro-lyase (rxn37640_c), EC 4.2.1.1
   H+ + H2CO3 <-> H2O + CO2  (cytosol)
   Genes: gvh:HMPREF9231_0030

Sphingolipid metabolism
1. Sulfatide sulfohydrolase (rxn06798_c), EC 3.1.6.1, 3.1.6.8
   Sulfatide + H2O <-> Sulfate + H+ + Cerebroside  (cytosol)
   Genes: vir:X953_15095
2. Acylneuraminyl hydrolase (rxn15443_c), EC 3.2.1.18
   Cerebroside + 5-acetamido-3,5-dideoxy-D-glycero-beta-D-galacto-non-2-ulopyranosonate <-> GM4 + H2O  (cytosol)
   Genes: gvh:HMPREF9231_0063

Penicillin and cephalosporin biosynthesis
1. Penicillin hydrolase (rxn07099_c), EC 3.5.2.6
   Penam + H2O <-> Penicilloic acid + H+  (cytosol)
   Genes: csq:CSCA_1531

superpathway of seleno-compound metabolism
1. O3-Acetyl-L-serine acetate-lyase (adding hydrogen sulfide) (rxn35480_c), EC 2.5.1.47
   O-Acetyl-L-serine + Selenide <-> Acetate + Selenocysteine  (cytosol)
   Genes: gvg:HMPREF0421_21031 or pfla:Pflav_073950

D-Alanine metabolism
1. ALAR (rxn38030_c), EC 5.1.1.1
   L-Alanine <-> D-Alanine  (cytosol)
   Genes: gva:HMPREF0424_1052 or rrs:RoseRS_2559 or coa:DR71_1499
2. ALAALAr (rxn38070_c), EC 6.3.2.4
   ATP + 2 D-Alanine -> ADP + Phosphate + H+ + Ala-Ala  (cytosol)
   Genes: gvg:HMPREF0421_20313

glycerol degradation V
1. Phosphoenolpyruvate:glycerone phosphotransferase (rxn00745_c), EC 2.7.1.121
   Glycerone + Phosphoenolpyruvate -> Pyruvate + Glycerone-phosphate  (cytosol)
   Genes: acta:C1701_17790

molybdenum cofactor biosynthesis
1. Adenylyl-Molybdopterin:Molybdate Molybdate Transferase (Amp-Forming) (rxn16583_c), EC 2.10.1.1
   Molybdate + 5'-O-{[({[(5aR,8R,9aR)-2-amino-4-oxo-6-sulfanyl-7-sulfido-3,5,5a,8,9a,10-hexahydro-4H-pyrano[3,2-g]pteridin-8-yl]methoxy}phosphinato)oxy]phosphinato}adenosine + H+ <-> Mo-molybdopterin + H2O + AMP  (cytosol)
   Genes: aai:AARI_04680 or iva:Isova_2221

Glutathione metabolism
1. Cytosol Aminopeptidase (rxn31689_c), EC 3.4.11.1, 3.4.11.2, 3.4.11.23
   R-S-Cysteinylglycine + H2O <-> Glycine + R-S-Alanine  (cytosol)
   Genes: gva:HMPREF0424_1149
2. L-cysteinylglycine dipeptidase (rxn32991_c), EC 3.4.11.1, 3.4.11.2, 3.4.11.23
   Cys-Gly + H2O <-> Glycine + L-Cysteine  (cytosol)
   Genes: gva:HMPREF0424_1149

Chloroalkane and chloroalkene degradation
1. cis-3-Chloro-2-propene-1-ol:NAD+ oxidoreductase (rxn14089_c), EC 1.1.1.1
   cis-3-Chloro-2-propene-1-ol + NAD <-> cis-3-Chloroallyl aldehyde + NADH + H+  (cytosol)
   Genes: gva:HMPREF0424_0254 or gvg:HMPREF0421_20841
2. Reduced Ferredoxin:Acetylene Oxidoreductase (Atp-Hydrolysing) (rxn06926_c), EC 1.18.6.1
   Ethyne + H2O + ATP + H+ + Reducedferredoxin <-> Ethylene + ADP + Phosphate + Oxidizedferredoxin  (cytosol)
   Genes: con:TQ29_04800

Naphthalene degradation
1. Alcohol:Nad+ Oxidoreductase (rxn31891_c), EC 1.1.1.1
   (2-Naphthyl)methanol + NAD <-> 2-Naphthaldehyde + NADH + H+  (cytosol)
   Genes: gva:HMPREF0424_0254 or gvg:HMPREF0421_20841
2. 1-Hydroxymethylnaphthalene:Nad+ Oxidoreductase (rxn04726_c), EC 1.1.1.1
   1-Naphthalenemethanol + NAD <-> 1-Naphthaldehyde + NADH + H+  (cytosol)
   Genes: gva:HMPREF0424_0254 or gvg:HMPREF0421_20841

Butanoate metabolism
1. butanal dehydrogenase (rxn34627_c), EC 1.2.1.10, 1.2.1.57, 1.2.1.87
   Butanal + NAD + CoA <-> NADH + H+ + Butyryl-CoA  (cytosol)
   Genes: gva:HMPREF0424_0254
2. 4-Hydroxybutanoate:NAD+ oxidoreductase (rxn38972_c), EC 1.1.1.61, 1.2.1.16
   4-Oxobutanoate + NADH + H+ <-> 4-Hydroxybutanoate + NAD  (cytosol)
   Genes: gva:HMPREF0424_0561

Synthesis and degradation of ketone bodies
1. Hydroxymethylglutaryl Coa Synthase, Mitochondrial (rxn30395_c), EC 2.3.3.10, 4.1.3.5
   H2O + Acetyl-CoA + Acetoacetyl-CoA -> HMG-CoA + CoA + H+  (cytosol)
   Genes: gva:HMPREF0424_0359

Metabolism of xenobiotics by cytochrome P450
1. Trichloroethanol:NAD+ oxidoreductase (rxn32682_c), EC 1.1.1.1
   Chloral hydrate + NADH + H+ <-> Trichloroethanol + H2O + NAD  (cytosol)
   Genes: gvg:HMPREF0421_20841

Retinol metabolism
1. Retinol Dehydrogenase (rxn32074_c), EC 1.1.1.1, 1.1.1.105
   Retinol + NAD <-> Retinal + NADH + H+  (cytosol)
   Genes: gvg:HMPREF0421_20841

enterobacterial common antigen biosynthesis
1. Udp-N-Acetyl-D-Glucosamine:Undecaprenyl-Phosphate N-Acetyl-D-Glucosamine Phosphotransferase (rxn08040_c), EC 2.7.8.33
   UDP-N-acetylglucosamine + Undecaprenylphosphate <-> Undecaprenyl diphospho N-acetyl-glucosamine + UMP  (cytosol)
   Genes: gva:HMPREF0424_1083

Butirosin and neomycin biosynthesis
1. FMN reductase (rxn13939_c), EC 1.5.1.-, 1.5.1.29, 1.5.1.38
   NADPH + FMN + H+ <-> FMNH2 + NADP  (cytosol)
   Genes: gvg:HMPREF0421_20229

Histidine metabolism
1. 5-Amino-2-oxopentanoate:2-oxoglutarate aminotransferase (rxn38148_c), EC 2.6.1.9
   imidazole acetol-phosphate + L-Glutamate <-> L-histidinol-phosphate + 2-Oxoglutarate  (cytosol)
   Genes: gva:HMPREF0424_0235

Steroid hormone biosynthesis
1. Estrone 3-sulfate sulfohydrolase (rxn02798_c), EC 3.1.6.1, 3.1.6.2
   Estrone 3-sulfate + H2O -> Estrone + Sulfate + H+  (cytosol)
   Genes: vir:X953_15095

Sulfur metabolism
1. alkanesulfonate, reduced-FMN:oxygen oxidoreductase (rxn07204_c), EC 1.14.14.5
   Alkanesulfonate + O2 + FMNH2 <-> H2O + FMN + Sulfite + RCHO  (cytosol)
   Genes: pam:PANA_1376

Glycosphingolipid biosynthesis - ganglio series
1. N-Acetyl-D-galactosaminyl-(N-acetylneuraminyl)-D-galactosyl-D- glucosylceramide N-acetylhexosaminohydrolase (rxn15478_c), EC 3.2.1.52
   GM2 + H2O <-> N-Acetyl-beta-D-galactosamine + GM3  (cytosol)
   Genes: vig:BKP57_05100

superpathway of chorismate metabolism
1. rxn47399_c, EC 2.6.1.85
   L-Glutamate -> L-Glutamine + Chorismate  (cytosol)

superpathway of coenzyme A biosynthesis III (mammals)
1. type III pantothenate kinase (rxn42076_c), EC 2.7.1.33
   ADP + H+ -> ATP + PAN  (cytosol)

hydrogen sulfide biosynthesis II (mammalian)
1. rxn45238_c
   L-Cysteine <-> (2R)-2-azaniumyl-4-{[(2R)-2-azaniumyl-2-carboxylatoethyl]sulfanyl}butanoate + H2S  (cytosol)

pyridoxal 5'-phosphate biosynthesis II
1. Pyridoxal 5'-Phosphate Synthase (Glutamine Hydrolyzing) (rxn21635_c), EC 4.3.3.6
   L-Glutamine + ribose-5-phosphate + Glyceraldehyde3-phosphate -> 3 H2O + Phosphate + Pyridoxal phosphate + L-Glutamate + H+  (cytosol)

indolmycin biosynthesis
1. rxn46162_c, EC 2.6.1.99
   Pyruvate + L-Tryptophan -> L-Alanine  (cytosol)

sulfur oxidation II (Fe+3-dependent)
1. SULFFEOXIDO-RXN (rxn27262_c)
   S-Sulfanylglutathione + 3 H2O + 4 fe3 -> GSH + 5 H+ + Sulfite + 4 Fe2+  (cytosol)

sulfide oxidation IV (metazoa)
1. rxn40668_c
   GSH + H2S2O3 <-> Sulfite + S-Sulfanylglutathione  (cytosol)

lovastatin biosynthesis
1. Acyl-Coa:Malonyl-Coa C-Acyltransferase (Decarboxylating, Oxoacyl- And Enoyl-Reducing, Thioester-Hydrolysing) (rxn07217_c), EC 2.3.1.161
   11 NADPH + S-Adenosyl-L-methionine + Acetyl-CoA + 18 H+ + 8 Malonyl-CoA -> 6 H2O + 11 NADP + 9 CoA + 8 CO2 + S-Adenosyl-homocysteine + Dihydromonacolin L  (cytosol)

oleate biosynthesis III (cyanobacteria)
1. glycerol-3-phosphate acyltransferase (C18:0) (rxn34959_c)
   Glycerol-3-phosphate + Stearoyl-[acyl-carrier protein] <-> ACP + 1-octadecanoyl-sn-glycerol 3-phosphate  (cytosol)

hydrogen sulfide biosynthesis I
1. RXN0-6945 (rxn26463_c)
   H+ + Mercaptopyruvate <-> Pyruvate + H2S  (cytosol)

assimilatory sulfate reduction II
1. SULFITE-REDUCTASE-FERREDOXIN-RXN (rxn27266_c), EC 1.8.7.1
   6 Oxidized-ferredoxins + 3 H2O + H2S <-> 6 Reduced-ferredoxins + 6 H+ + Sulfite  (cytosol)

iron reduction and absorption
1. RXN-9458.ce (rxn25583_c)
   2 Fe2+ [extracellular] <-> 2 Fe2+ [cytosol]

stearate biosynthesis III (fungi)
1. rxn40849_c
   CoA + Stearoyl-[acyl-carrier protein] <-> strcoa + ACP  (cytosol)

archaetidylserine and archaetidylethanolamine biosynthesis
1. rxn45744_c
   16 Oxidized-ferredoxins + (2S)-2,3-bis{[(3R,7R,11R)-3,7,11,15-tetramethylhexadecyl]oxy}propyl phosphate <-> 16 H+ + 2,3-Bis-O-(geranylgeranyl)glycerol 1-phosphate + 16 Reduced-ferredoxins  (cytosol)

nitrite-dependent anaerobic methane oxidation
1. R09996 (rxn16842_c)
   2 NO <-> O2 + N2  (cytosol)

hydrogen production I
1. bifurcating [FeFe] hydrogenase (rxn22535_c), EC 1.12.1.4
   NAD + 2 H2 + 2 Oxidized-ferredoxins <-> NADH + 3 H+ + 2 Reduced-ferredoxins  (cytosol)